Tryptophan metabolism in Lactiplantibacillus plantarum 19L3
Subsystem of Lactobacillus plantarum 19L3 (Tjmoutinho/Lactobacillus), a genome-scale metabolic model of Lactiplantibacillus plantarum 19L3. It holds 3 reactions and 2 genes.
The model file names no subsystems; reactions are grouped by the subsystem or pathway that their identifiers have in BiGG, VMH, KEGG or MetaCyc, so a group may be only a fragment of its pathway.

reaction | equation | compartment | EC | gene rule | PMID
rxn03366 | H2O + NADP + 5-(2'-Formylethyl)-4,6-dihydroxypicolinate <-> NADPH + 2 H+ + 5-(2'-Carboxyethyl)-4,6-dihydroxypicolinate | cytosol | 1.2.1.- | 1399793_._4_._peg_._2847 | -
rxn03365 | H2O + NAD + 5-(2'-Formylethyl)-4,6-dihydroxypicolinate <-> NADH + 2 H+ + 5-(2'-Carboxyethyl)-4,6-dihydroxypicolinate | cytosol | 1.2.1.- | 1399793_._4_._peg_._2847 | -
Indole-3-acetamide amidohydrolase | H2O + Indole-3-acetamide -> NH3 + Indoleacetate | cytosol | 3.5.1.4 | 1399793_._4_._peg_._1684 | -

Genes: 1399793_._4_._peg_._2847, 1399793_._4_._peg_._1684